Quinolinate biosynthesis in Mycobacterium tuberculosis H37Rv
Subsystem of sMtb_sbml_2 (erolkavvas/iEK1011_materials), a genome-scale metabolic model of Mycobacterium tuberculosis H37Rv. It holds 3 reactions and 2 genes.

1. R00481, EC 1.4.3.16
   Oxygen + L-Aspartate => Iminoaspartate + Hydrogen peroxide  (cytoplasm)
   Genes: nadB [Rv1595]

2. ISUCC
   H2O + Iminoaspartate => NH3 + Oxaloacetate  (cytoplasm)

3. R04292, EC 2.5.1.72
   Iminoaspartate + Glycerone phosphate => Orthophosphate + 2 H2O + Quinolinate  (cytoplasm)
   Genes: nadA [Rv1594]